One subsystem of 168.12 (emmamglass/Bacterial_Pathogens_GENRE_Database), a genome-scale metabolic model of Treponema pallidum subsp. pertenue: 60 reactions and 54 genes.
The model file names no subsystems; reactions are grouped by the subsystem or pathway that their identifiers have in BiGG, VMH, KEGG or MetaCyc, so a group may be only a fragment of its pathway.
The model names genes by KEGG entries, such as dex:HWD60_19045. These are probably homologs, not this organism's own genes.

1. Sulfate Adenylyltransferase, EC 2.7.7.4
   APS + PPi -> Sulfate + ATP  (cytosol)
   Genes: dex:HWD60_19045 or rpc:RPC_4017 or rpe:RPE_1761 or rop:ROP_09870 or alus:STSP2_01044

2. Adenylylsulfate Kinase, EC 2.7.1.25
   ATP + APS <-> 3-phosphoadenylylsulfate + ADP + H+  (cytosol)
   Genes: dex:HWD60_19045 or rpc:RPC_4017 or rpe:RPE_1761 or rop:ROP_09870 or alus:STSP2_01044

3. 2',3'-Cyclic GMP 3'-nucleotidohydrolase, EC 3.1.4.16
   2',3'-Cyclic GMP + H2O <-> Gp + H+  (cytosol)
   Genes: pxl:BS614_05930 or pvo:PVOR_03923

4. 3'-nucleotidase (GMP), EC 3.1.3.6
   H2O + Gp -> Guanosine + Phosphate  (cytosol)
   Genes: pxl:BS614_05930 or pvo:PVOR_03923

5. 5'-AMP nucleotidase, EC 3.1.3.5
   H2O + GMP <-> Phosphate + Guanosine  (cytosol)
   Genes: sfh:SFHH103_02859 or tpw:TPANIC_0419 or tpa:TP_0104 or pvo:PVOR_03923

6. 2',3'-Cyclic AMP 3'-nucleotidohydrolase, EC 3.1.4.16
   2',3'-Cyclic AMP + H2O <-> 3'-AMP + H+  (cytosol)
   Genes: pxl:BS614_05930 or pvo:PVOR_03923

7. 3'-Adenosine monophosphate phosphohydrolase, EC 3.1.3.6
   H2O + 3'-AMP -> Phosphate + Adenosine  (cytosol)
   Genes: pxl:BS614_05930 or pvo:PVOR_03923

8. Adenosine Deaminase, EC 3.5.4.4
   Adenosine + H2O + H+ <-> NH3 + Inosine  (cytosol)
   Genes: tpa:TP_0045

9. 5'-AMP nucleotidase, EC 3.1.3.5, 3.1.3.99
   H2O + IMP <-> Phosphate + Inosine  (cytosol)
   Genes: sfh:SFHH103_02859 or tpw:TPANIC_0419 or tpa:TP_0104 or pvo:PVOR_03923

10. Purine Nucleoside Phosphorylase, EC 2.4.2.1
   Phosphate + Adenosine <-> Adenine + Ribose 1-phosphate  (cytosol)
   Genes: tpa:TP_0734

11. ADENPRIBOSYLTRAN-RXN, EC 2.4.2.7, 2.4.2.8
   Adenine + PRPP -> PPi + AMP + H+  (cytosol)
   Genes: tpc:TPECDC2_1039

12. Deoxyadenosine:orthophosphate ribosyltransferase, EC 2.4.2.1
   Adenine + deoxyribose-1-phosphate -> Phosphate + Deoxyadenosine  (cytosol)
   Genes: tpa:TP_0734

13. Deoxyadenosine Aminohydrolase, EC 3.5.4.4
   Deoxyadenosine + H2O + H+ <-> Deoxyinosine + NH3  (cytosol)
   Genes: tpa:TP_0045

14. Inosine:Phosphate Alpha-D-Ribosyltransferase, EC 2.4.2.1, 2.4.2.15
   HYXN + Ribose 1-phosphate -> Phosphate + Inosine  (cytosol)
   Genes: tpa:TP_0734

15. Xanthosine:Orthophosphate Ribosyltransferase, EC 2.4.2.-, 2.4.2.1
   XAN + Ribose 1-phosphate -> Phosphate + Xanthosine  (cytosol)
   Genes: tpa:TP_0734

16. Purine Nucleoside Phosphorylase, EC 2.4.2.1, 2.4.2.15
   Guanine + Ribose 1-phosphate -> Phosphate + Guanosine  (cytosol)
   Genes: tpa:TP_0734

17. XTP pyrophosphohydrolase, EC 3.6.1.-, 3.6.1.19, 3.6.1.66
   XTP + H2O -> XMP + PPi + 2 H+  (cytosol)
   Genes: tpa:TP_0438 or tpa:TP_0778

18. Xanthosine 5'-Phosphate Phosphohydrolase, EC 3.1.3.5
   H2O + XMP -> Xanthosine + Phosphate  (cytosol)
   Genes: sfh:SFHH103_02859 or tpw:TPANIC_0419 or tpa:TP_0104 or pvo:PVOR_03923

19. IMP dehydrogenase, EC 1.1.1.205
   H2O + NAD + IMP <-> NADH + H+ + XMP  (cytosol)
   Genes: aps:CFPG_756

20. GTP diphosphohydrolase (diphosphate-forming), EC 3.6.1.19, 3.6.1.8
   GTP + H2O -> GMP + PPi + 2 H+  (cytosol)
   Genes: tpa:TP_0438 or tpa:TP_0778

21. Guanylate Kinase, EC 2.7.4.8
   ATP + H+ + GMP <-> ADP + GDP  (cytosol)
   Genes: btg:BTB_502p06140

22. Guanosine-5'-Triphosphate,3'-Diphosphate Pyrophosphatase, EC 3.6.1.11, 3.6.1.40
   Guanosine 5'-triphosphate,3'-diphosphate + H2O -> Guanosine 3',5'-bis(diphosphate) + Phosphate + H+  (cytosol)
   Genes: tcm:HL41_06670

23. Deoxyadenosine 5'-Triphosphate:Dna Deoxynucleotidyltransferase (Dna-Directed), EC 2.7.7.7
   PPi -> dATP  (cytosol)
   Genes: tpa:TP_0643 or tpa:TP_0669 or kbs:EPA93_43445 or tpa:TP_1005 or say:TPY_0128 or tpw:TPANIC_0587 or tph:TPChic_0105 or tpc:TPECDC2_0521 or pali:A3K91_1715 or tpa:TP_0002

24. Dadp Phosphotransferase, EC 2.7.4.6
   ATP + dADP <-> ADP + dATP  (cytosol)
   Genes: tpa:TP_1010

25. Deoxyguanosine 5'-Triphosphate:Dna Deoxynucleotidyltransferase (Dna-Directed), EC 2.7.7.7
   PPi -> dGTP  (cytosol)
   Genes: tpa:TP_0643 or tpa:TP_0669 or kbs:EPA93_43445 or tpa:TP_1005 or say:TPY_0128 or tpw:TPANIC_0587 or tph:TPChic_0105 or tpc:TPECDC2_0521 or pali:A3K91_1715 or tpa:TP_0002

26. 2'-Deoxyguanosine 5'-triphosphate diphosphohydrolase, EC 3.6.1.-, 3.6.1.19
   dGTP + H2O -> dGMP + PPi + 2 H+  (cytosol)
   Genes: tpa:TP_0438 or tpa:TP_0778

27. 2'-Deoxyguanosine 5'-monophosphate phosphohydrolase, EC 3.1.3.5
   H2O + dGMP -> Deoxyguanosine + Phosphate  (cytosol)
   Genes: sfh:SFHH103_02859 or tpw:TPANIC_0419 or tpa:TP_0104 or pvo:PVOR_03923

28. Dgmp Phosphotransferase, EC 2.7.4.12, 2.7.4.8
   ATP + H+ + dGMP <-> ADP + dGDP  (cytosol)
   Genes: btg:BTB_502p06140

29. 2'-Deoxyguanosine 5'-diphosphate:oxidized-thioredoxin, EC 1.17.4.1
   GDP + trdrd <-> dGDP + H2O + trdox  (cytosol)
   Genes: tpc:TPECDC2_0053 or tpa:TP_1008

30. Dgdp Phosphotransferase, EC 2.7.4.6
   ATP + dGDP <-> ADP + dGTP  (cytosol)
   Genes: tpa:TP_1010

31. 2'-Deoxyadenosine 5'-diphosphate:oxidized-thioredoxin, EC 1.17.4.1
   ADP + trdrd <-> dADP + H2O + trdox  (cytosol)
   Genes: tpc:TPECDC2_0053 or tpa:TP_1008

32. Atp:Damp Phosphotransferase, EC 2.7.4.11, 2.7.4.3
   ATP + H+ + dAMP <-> ADP + dADP  (cytosol)
   Genes: tpa:TP_0595

33. Adenylate Cyclase, Nucleus, EC 4.6.1.1
   ATP -> cAMP + PPi + H+  (cytosol)
   Genes: erk:CD351_13240 or sulr:B649_05835 or spkc:KC8_06955 or mesw:A9K65_013865 or laj:A0128_14360 or dwd:DSCW_13720 or rbm:TEF_07415 or tpa:TP_0485 or pser:ABRG53_f005 or cap:CLDAP_05270

34. Adenosine 3',5'-Phosphate 5'-Nucleotidohydrolase, Nucleus, EC 3.1.4.17, 3.1.4.53
   H2O + cAMP -> AMP + H+  (cytosol)
   Genes: ccoh:SAMEA4530647_0482

35. Guanylate Cyclase, Nucleus, EC 4.6.1.1, 4.6.1.2
   GTP -> cGMP + PPi + H+  (cytosol)
   Genes: erk:CD351_13240 or sulr:B649_05835 or spkc:KC8_06955 or mesw:A9K65_013865 or laj:A0128_14360 or dwd:DSCW_13720 or rbm:TEF_07415 or tpa:TP_0485 or pser:ABRG53_f005 or cap:CLDAP_05270

36. 3.6.4.9-RXN, EC 3.6.1.15, 3.6.1.3, 3.6.1.5
   H2O + ATP -> ADP + Phosphate + H+  (cytosol)
   Genes: ges:VT84_08615 or tpc:TPECDC2_1036

37. 5'-Nucleotidase, EC 3.1.3.5
   H2O + AMP -> Phosphate + Adenosine  (cytosol)
   Genes: sfh:SFHH103_02859 or tpw:TPANIC_0419 or tpa:TP_0104 or pvo:PVOR_03923

38. 2'-Deoxyadenosine 5'-monophosphate phosphohydrolase, EC 3.1.3.5
   dAMP + H2O -> Phosphate + Deoxyadenosine  (cytosol)
   Genes: sfh:SFHH103_02859 or tpw:TPANIC_0419 or tpa:TP_0104 or pvo:PVOR_03923

39. Polyribonucleotide:Phosphate Guanylyltransferase, EC 2.7.7.8
   Phosphate -> GDP  (cytosol)
   Genes: tpa:TP_0886

40. Polyribonucleotide:Phosphate Adenylyltransferase, EC 2.7.7.8
   Phosphate -> ADP  (cytosol)
   Genes: tpa:TP_0886

41. AMP polynucleotidylexotransferase, EC 2.7.7.19, 2.7.7.48, 2.7.7.6
   PPi -> ATP  (cytosol)
   Genes: tpg:TPEGAU_0242 or tpc:TPECDC2_0212 or tpc:TPECDC2_0241 or tpa:TP_0701

42. Gtp:Rna Guanylyltransferase (Dna-Directed), EC 2.7.7.48, 2.7.7.6
   PPi -> GTP  (cytosol)
   Genes: tpg:TPEGAU_0242 or tpc:TPECDC2_0212 or tpc:TPECDC2_0241 or tpa:TP_0701

43. Adenylokinase, EC 2.7.4.3
   ATP + AMP + H+ <-> 2 ADP  (cytosol)
   Genes: tpa:TP_0595

44. ATP:IDP phosphotransferase, EC 2.7.4.6
   ATP + IDP <-> ADP + ITP  (cytosol)
   Genes: tpa:TP_1010

45. Inosine 5'-triphosphate pyrophosphohydrolase, EC 3.6.1.-, 3.6.1.19, 3.6.1.8
   H2O + ITP -> IMP + PPi + 2 H+  (cytosol)
   Genes: tpa:TP_0438 or tpa:TP_0778

46. 5'-Inosinate phosphoribohydrolase, EC 3.2.2.12
   H2O + IMP <-> HYXN + ribose-5-phosphate  (cytosol)

47. Hypoxanthine:Nad+ Oxidoreductase, EC 1.17.1.4
   HYXN + H2O + NAD <-> NADH + H+ + XAN  (cytosol)
   Genes: ssm:Spirs_1328 or tpp:TPASS_0079

48. Xanthine Dehydrogenase, EC 1.1.1.204, 1.17.1.4
   XAN + H2O + NAD <-> Urate + NADH + H+  (cytosol)
   Genes: ssm:Spirs_1328 or tpp:TPASS_0079

49. Xmp:Pyrophosphate Phosphoribosyltransferase, EC 2.4.2.22, 2.4.2.8
   PRPP + XAN -> PPi + H+ + XMP  (cytosol)
   Genes: cvo:CVOL_0419

50. Deoxyinosine:orthophosphate ribosyltransferase, EC 2.4.2.1, 2.4.2.4
   HYXN + deoxyribose-1-phosphate -> Phosphate + Deoxyinosine  (cytosol)
   Genes: tpa:TP_0734

51. ATP:ADP phosphatransferase
   ->
   Genes: tpa:TP_1010 Closed in the default model.

52. Gdp Phosphotransferase, EC 2.7.4.6
   ATP + GDP <-> ADP + GTP  (cytosol)
   Genes: tpa:TP_1010

53. Atp:Didp Phosphotransferase, EC 2.7.4.6
   dIDP + ATP <-> dITP + ADP  (cytosol)
   Genes: tpa:TP_1010

54. 2'-Deoxyinosine-5'-triphosphate pyrophosphohydrolase, EC 3.6.1.-, 3.6.1.19
   dITP + H2O -> dIMP + PPi + 2 H+  (cytosol)
   Genes: tpa:TP_0438 or tpa:TP_0778

55. Diphosphate 5-Phospho-Alpha-D-Ribosyltransferase, EC 2.4.2.22, 2.4.2.7, 2.4.2.8
   Guanine + PRPP -> PPi + H+ + GMP  (cytosol)
   Genes: tpc:TPECDC2_1039 or cvo:CVOL_0419

56. 1-(5'-Phosphoribosyl)-5-Amino-4-Imidazolecarboxamide:Pyrophosphate Phosphoribosyltransferase, EC 2.4.2.7
   5-Amino-4-imidazolecarboxyamide + PRPP -> AICAR + PPi + H+  (cytosol)
   Genes: tpc:TPECDC2_1039

57. 10-Formyltetrahydrofolate:5'-Phosphoribosyl-5-Amino-4-Imidazolecarboxamide Formyltransferase, EC 2.1.2.3
   10-Formyltetrahydrofolate + AICAR <-> Tetrahydrofolate + FAICAR  (cytosol)

58. IMP 1,2-hydrolase (decyclizing), EC 2.1.2.3, 3.5.4.10
   FAICAR -> H2O + IMP  (cytosol)

59. Deoxyguanosine:orthophosphate ribosyltransferase, EC 2.4.2.1, 2.4.2.4
   Guanine + deoxyribose-1-phosphate -> Phosphate + Deoxyguanosine  (cytosol)
   Genes: tpa:TP_0734

60. Adp-Ribose Pyrophosphatase, EC 3.6.1.-, 3.6.1.13, 3.6.1.21
   ADPribose + H2O -> AMP + 2 H+ + ribose-5-phosphate  (cytosol)
   Genes: tpu:TPADAL_0731

Subsystem: Purine metabolism